Cardiolipin Biosynthesis CL(a-13:0/a-13:0/a-13:0/a-13:0) (SMP0043663, PW044567)

Organism: Homo sapiens
Category: Disease

Steps:
1. NADH + Dihydroxyacetone phosphate + Hydrogen Ion => NAD + Glycerol 3-phosphate; enzyme: Glycerol-3-phosphate dehydrogenase [NAD(+)], cytoplasmic (GPD1)
2. Anteisotridecanoyl-CoA + Glycerol 3-phosphate => Coenzyme A + LPA(a-13:0/0:0); enzyme: Glycerol-3-phosphate acyltransferase 1, mitochondrial (GPAM)
3. Anteisotridecanoyl-CoA + LPA(a-13:0/0:0) => Coenzyme A + PA(a-13:0/a-13:0); enzyme: 1-acyl-sn-glycerol-3-phosphate acyltransferase epsilon (AGPAT5)
4. Cytidine triphosphate + PA(a-13:0/a-13:0) => CDP-DG(a-13:0/a-13:0) + Pyrophosphate; enzyme: Phosphatidate cytidylyltransferase 2 (CDS2); EC 2.7.7.41
5. CDP-DG(a-13:0/a-13:0) + Glycerol 3-phosphate => Cytidine monophosphate + PGP(a-13:0/a-13:0); enzyme: CDP-diacylglycerol--glycerol-3-phosphate 3-phosphatidyltransferase, mitochondrial (PGS1); EC 2.7.8.5
6. Water + PGP(a-13:0/a-13:0) => Phosphate + PG(a-13:0/a-13:0); enzyme: Phosphatidylglycerophosphatase and protein-tyrosine phosphatase 1 (PTPMT1)
7. CDP-DG(a-13:0/a-13:0) + PG(a-13:0/a-13:0) => Cytidine monophosphate + CL(a-13:0/a-13:0/a-13:0/a-13:0); enzyme: Cardiolipin synthase (CRLS1)

Linked pathways:
Glycolysis via Dihydroxyacetone phosphate

Proteins:
Phosphatidate cytidylyltransferase 2 (CDS2, O95674); Cardiolipin synthase (CRLS1, Q9UJA2); CDP-diacylglycerol--glycerol-3-phosphate 3-phosphatidyltransferase, mitochondrial (PGS1, Q32NB8); Glycerol-3-phosphate acyltransferase 1, mitochondrial (GPAM, Q9HCL2); Glycerol-3-phosphate dehydrogenase [NAD(+)], cytoplasmic (GPD1, P21695); Phosphatidylglycerophosphatase and protein-tyrosine phosphatase 1 (PTPMT1, Q8WUK0); 1-acyl-sn-glycerol-3-phosphate acyltransferase epsilon (AGPAT5, Q9NUQ2)

Metabolites:
Anteisotridecanoyl-CoA; CDP-DG(a-13:0/a-13:0); CL(a-13:0/a-13:0/a-13:0/a-13:0); Coenzyme A; Cytidine monophosphate; Cytidine triphosphate; Dihydroxyacetone phosphate; Glycerol 3-phosphate; Hydrogen Ion; LPA(a-13:0/0:0); NAD; NADH; PA(a-13:0/a-13:0); PG(a-13:0/a-13:0); PGP(a-13:0/a-13:0); Phosphate; Pyrophosphate; Water

Description:
Cardiolipin (CL) is an important component of the inner mitochondrial membrane where it constitutes about 20% of the total lipid composition. It is essential for the optimal function of numerous enzymes that are involved in mitochondrial energy metabolism. (Wikipedia) Cardiolipin biosynthesis occurs mainly in the mitochondria, but there also exists an alternative synthesis route for CDP-diacylglycerol that takes place in the endoplasmic reticulum. This second route may supplement this pathway. All membrane-localized enzymes are coloured dark green in the image. First, dihydroxyacetone phosphate (or glycerone phosphate) from glycolysis is used by the cytosolic enzyme glycerol-3-phosphate dehydrogenase [NAD(+)] to synthesize sn-glycerol 3-phosphate. Second, the mitochondrial outer membrane enzyme glycerol-3-phosphate acyltransferase esterifies an acyl-group to the sn-1 position of sn-glycerol 3-phosphate to form 1-acyl-sn-glycerol 3-phosphate (lysophosphatidic acid or LPA). Third, the enzyme 1-acyl-sn-glycerol-3-phosphate acyltransferase converts LPA into phosphatidic acid (PA or 1,2-diacyl-sn-glycerol 3-phosphate) by esterifying an acyl-group to the sn-2 position of the glycerol backbone. PA is then transferred to the inner mitochondrial membrane to continue cardiolipin synthesis. Fourth, magnesium-dependent phosphatidate cytidylyltransferase catalyzes the conversion of PA into CDP-diacylglycerol. Fifth, CDP-diacylglycerol--glycerol-3-phosphate 3-phosphatidyltransferase synthesizes phosphatidylglycerophosphate (PGP). Sixth, phosphatidylglycerophosphatase and protein-tyrosine phosphatase dephosphorylates PGP to form phosphatidylglycerol (PG). Last, cardiolipin synthase catalyzes the synthesis of cardiolipin by transferring a phosphatidyl group from a second CDP-diacylglycerol to PG. It requires a divalent metal cation cofactor. Newly synthesized cardiolipins undergo remodeling, a process carried out by the enzyme tafazzin. A mutated tafazzin gene disrupts this post-synthetic remodeling and causes Barth syndrome (BTHS), an X-linked human disease (PMID: 16973164). BTHS patients seem to lack acyl specificity and consequently, many potential cardiolipin species can exist (PMID: 16226238).

References:
PMID 16678169, PMID 21173190, PMID 22409430, PMID 18238778, PMID 16460752, PMID 24549054, PMID 7772607, PMID 14702039, PMID 17974005